One subsystem of Lactobacillus gallinarum strain An101 (Tjmoutinho/Lactobacillus), a genome-scale metabolic model of Lactobacillus gallinarum: 6 reactions and 10 genes.
The model file names no subsystems; reactions are grouped by the subsystem or pathway that their identifiers have in BiGG, VMH, KEGG or MetaCyc, so a group may be only a fragment of its pathway.

- Pyruvate + D-methylmalonyl-CoA <=> Oxaloacetate + Propionyl-CoA in the cytosol. (S)-2-Methyl-3-oxopropanoyl-CoA:pyruvate carboxyltransferase (EC 2.1.3.1), encoded by 52242_._8_._peg_._1641.
- Pyruvate + Malonyl-CoA <=> Acetyl-CoA + Oxaloacetate in the cytosol. Malonyl-CoA:pyruvate carboxytransferase (EC 2.1.3.1), encoded by 52242_._8_._peg_._1641.
- Phosphate + Propionyl-CoA <=> CoA + Propionyl phosphate in the cytosol. propanoyl-CoA:phosphate propanoyltransferase (EC 2.3.1.-, 2.3.1.222, 2.3.1.8), encoded by 52242_._8_._peg_._733.
- ATP + Propionate <=> ADP + Propionyl phosphate in the cytosol. ATP:propanoate phosphotransferase (EC 2.7.2.1, 2.7.2.15), encoded by 52242_._8_._peg_._1098 or 52242_._8_._peg_._154 or 52242_._8_._peg_._440 or 52242_._8_._peg_._769.
- NADP + CoA + 3-Oxopropanoate <=> NADPH + H+ + Malonyl-CoA in the cytosol. 3-oxopropanoate:NADP+ oxidoreductase (CoA-malonylating) (EC 1.2.1.-, 1.2.1.18, 1.2.1.75), encoded by 52242_._8_._peg_._1163.
- NAD + 2-Hydroxybutyrate <=> NADH + H+ + 2-Oxobutyrate in the cytosol. 2-Hydroxybutyrate:NAD+ oxidoreductase (EC 1.1.1.27), encoded by 52242_._8_._peg_._1123 or 52242_._8_._peg_._598 or 52242_._8_._peg_._993.

Subsystem: Propanoate metabolism